Path2Models BMID000000140216: genome-scale metabolic model of Staphylococcus aureus (strain bovine RF122 / ET3-1)
Generated automatically from KEGG and MetaCyc with the SuBliMinaL Toolbox for the Path2Models project (PMID 24180668). The file also holds 1638 placeholder transport steps without genes, one for each metabolite, which are not listed.

The model has 1681 reactions, 3218 metabolites and 1198 genes. Metabolites by compartment: intracellular 1593, extracellular 1592, biomass 33.
The model assigns no subsystems; reactions are grouped by the KEGG pathway of their KEGG reaction, so a group may be only a fragment of its pathway. Arrows are two-way because the pipeline did not curate directions.

Subsystems (reactions, genes):
- Reactions with no subsystem: 634, 388
- Purine metabolism: 95, 102
- Pyrimidine metabolism: 84, 74
- Glycolysis / Gluconeogenesis: 45, 81
- Arginine and proline metabolism: 45, 61
- Fatty acid biosynthesis: 44, 16
- Pyruvate metabolism: 43, 76
- Glycine, serine and threonine metabolism: 32, 58
- Amino sugar and nucleotide sugar metabolism: 31, 47
- Cysteine and methionine metabolism: 30, 40
- Methane metabolism: 29, 56
- Phenylalanine, tyrosine and tryptophan biosynthesis: 29, 36
- One carbon pool by folate: 27, 21
- Citrate cycle (TCA cycle): 26, 37
- Carbon fixation pathways in prokaryotes: 26, 54
- Glycerophospholipid metabolism: 26, 28
- Pentose phosphate pathway: 25, 39
- Folate biosynthesis: 25, 26
- Aminoacyl-tRNA biosynthesis: 25, 48
- Alanine, aspartate and glutamate metabolism: 24, 41
- Valine, leucine and isoleucine biosynthesis: 24, 23
- Pantothenate and CoA biosynthesis: 23, 35
- Valine, leucine and isoleucine degradation: 22, 22
- Terpenoid backbone biosynthesis: 21, 25
- Porphyrin and chlorophyll metabolism: 21, 30
- Carbon fixation in photosynthetic organisms: 19, 32
- Fatty acid degradation: 19, 19
- Histidine metabolism: 19, 31
- Galactose metabolism: 18, 28
- Lysine biosynthesis: 18, 27
- Peptidoglycan biosynthesis: 18, 26
- Nicotinate and nicotinamide metabolism: 18, 18
- Fructose and mannose metabolism: 17, 26
- Glyoxylate and dicarboxylate metabolism: 17, 27
- Butanoate metabolism: 16, 29
- Nitrogen metabolism: 16, 24
- Biotin metabolism: 16, 13
- Starch and sucrose metabolism: 15, 20
- Phenylalanine metabolism: 15, 10
- Glutathione metabolism: 14, 14
- Fatty acid elongation: 14, 7
- Ubiquinone and other terpenoid-quinone biosynthesis: 14, 15
- Glycerolipid metabolism: 14, 28
- Propanoate metabolism: 13, 21
- Riboflavin metabolism: 13, 14
- Tryptophan metabolism: 10, 12
- Tyrosine metabolism: 10, 11
- Selenocompound metabolism: 9, 11
- Thiamine metabolism: 9, 10
- Pentose and glucuronate interconversions: 8, 9
- Lysine degradation: 8, 11
- Vitamin B6 metabolism: 8, 4
- Carotenoid biosynthesis: 8, 6
- Sulfur metabolism: 7, 12
- beta-Alanine metabolism: 7, 9
- Inositol phosphate metabolism: 6, 6
- Biosynthesis of unsaturated fatty acids: 6, 7
- Benzoate degradation: 6, 7
- D-Glutamine and D-glutamate metabolism: 6, 18
- C5-Branched dibasic acid metabolism: 6, 14
- D-Arginine and D-ornithine metabolism: 6, 1
- alpha-Linolenic acid metabolism: 6, 3
- Naphthalene degradation: 6, 4
- Steroid degradation: 6, 0
- Cyanoamino acid metabolism: 5, 6
- Taurine and hypotaurine metabolism: 5, 13
- Tropane, piperidine and pyridine alkaloid biosynthesis: 5, 3
- Aminobenzoate degradation: 5, 7
- Chloroalkane and chloroalkene degradation: 5, 6
- Ascorbate and aldarate metabolism: 4, 6
- D-Alanine metabolism: 4, 12
- Lipoic acid metabolism: 4, 8
- Glucosinolate biosynthesis: 3, 2
- Chlorocyclohexane and chlorobenzene degradation: 3, 1
- Xylene degradation: 3, 2
- Streptomycin biosynthesis: 3, 3
- Butirosin and neomycin biosynthesis: 3, 4
- Arachidonic acid metabolism: 3, 4
- Polycyclic aromatic hydrocarbon degradation: 3, 1
- Limonene and pinene degradation: 3, 5
- Retinol metabolism: 3, 4
- Styrene degradation: 3, 3
- Synthesis and degradation of ketone bodies: 2, 3
- Geraniol degradation: 2, 1
- Novobiocin biosynthesis: 2, 3
- Isoquinoline alkaloid biosynthesis: 2, 1
- Bisphenol degradation: 2, 1
- Toluene degradation: 2, 1
- Steroid biosynthesis: 2, 2
- Sesquiterpenoid and triterpenoid biosynthesis: 2, 2
- Primary bile acid biosynthesis: 2, 1
- Ether lipid metabolism: 2, 1
- Biosynthesis of siderophore group nonribosomal peptides: 1, 2
- Atrazine degradation: 1, 6
- Dioxin degradation: 1, 2
- Benzoxazinoid biosynthesis: 1, 3
- Tetracycline biosynthesis: 1, 6
- Aflatoxin biosynthesis: 1, 6
- Ethylbenzene degradation: 1, 2
- Biosynthesis of type II polyketide products: 1, 1
- Zeatin biosynthesis: 1, 1
- Phosphonate and phosphinate metabolism: 1, 1
- Biosynthesis of ansamycins: 1, 1
- Caprolactam degradation: 1, 1

Biomass reaction BIOMASS_REACTION: glycine + L-tyrosine zwitterion + L-aspartate(1-) + L-lysinium(1+) + L-threonine zwitterion + L-isoleucine zwitterion + L-leucine zwitterion + L-valine zwitterion + L-argininium(1+) + L-asparagine zwitterion + glutamate(1-) + L-glutamine zwitterion + L-proline + L-histidine zwitterion + L-alanine zwitterion + L-serine + L-cysteine zwitterion + L-methionine zwitterion + L-phenylalanine + L-tryptophan zwitterion + AMP + GMP(3-) + CMP + UMP(2-) + dAMP + dGMP(2-) + dCMP(2-) + dTMP + glycogen + ATP => ADP + phosphate + biomass